One subsystem of lane121s003995_shovill (franciscozorrilla/soil_auxo), a genome-scale metabolic model of an organism or community that the file does not name: 8 reactions and 6 genes.
The model file names no subsystems; reactions are grouped by the subsystem or pathway that their identifiers have in BiGG, VMH, KEGG or MetaCyc, so a group may be only a fragment of its pathway.

- Trans-2-Methylbut-2-enoyl-CoA + H2O -> (S)-3-Hydroxy-2-methylbutyryl-CoA in the cytosol. 2 Methylprop 2 enoyl CoA  2 Methylbut 2 enoyl CoA (EC 4.2.1.17), encoded by contig00013_136.
- (S)-3-Hydroxy-2-methylbutyryl-CoA + NAD+ <-> 2-Methyl-3-acetoacetyl-CoA + H+ + NADH in the cytosol. 3 hydroxyacyl CoA dehydrogenase  2 Methylacetoacetyl CoA (EC 1.1.1.178, 1.1.1.35), no gene assigned.
- 2-Methyl-3-acetoacetyl-CoA + CoA -> Acetyl-CoA + Propanoyl-CoA in the cytosol. 2-Methylacetyl-CoA thiolase (EC 2.3.1.16, 2.3.1.9), no gene assigned.
- 3-Methylbut-2-enoyl-CoA + ATP + Bicarbonate -> 3-Methylglutaconyl-CoA + ADP + H+ + Phosphate in the cytosol. Methylcrotonoyl-CoA carboxylase (EC 6.4.1.4), encoded by contig00002_17 and contig00002_19.
- 3-Methylglutaconyl-CoA + H2O <-> Hydroxymethylglutaryl CoA in the cytosol. Methylglutaconyl-CoA hydratase (EC 4.2.1.18), encoded by contig00001_502.
- 4-Methyl-2-oxopentanoate + CoA + NAD+ <-> CO2 + Isovaleryl-CoA + NADH in the cytosol. 2-oxoisovalerate dehydrogenase (acylating; 4-methyl-2-oxopentaoate) (EC 1.2.1.25), encoded by contig00009_13 or contig00011_13.
- 3-Methyl-2-oxobutanoate + CoA + NAD+ -> CO2 + Isobutyryl-CoA + NADH in the cytosol. 2-oxoisovalerate dehydrogenase (acylating; 3-methyl-2-oxobutanoate) (EC 1.2.1.25), encoded by contig00009_13 or contig00011_13.
- (S)-3-Methyl-2-oxopentanoate + CoA + NAD+ -> 2-Methylbutanoyl-CoA + CO2 + NADH in the cytosol. 2-oxoisovalerate dehydrogenase (acylating; 3-methyl-2-oxopentanoate) (EC 1.2.1.25), encoded by contig00009_13 or contig00011_13.

Genes: contig00013_136, contig00002_17, contig00002_19, contig00001_502, contig00009_13, contig00011_13

Subsystem: Valine, leucine and isoleucine degradation